Aminoacyl-tRNA biosynthesis in an organism or community that the file does not name
Subsystem of Model Exported from COBRA Toolbox (emilpaulitz/PCM), a genome-scale metabolic model of an organism or community that the file does not name. It holds 19 reactions and 8 genes.

reaction | equation | compartment | EC | gene rule | PMID
L-alanine:tRNA(Ala) ligase (AMP-forming) | Adenosine 5-triphosphate + L-Alanine + tRNA(Ala) -> Diphosphate, Pyrophosphate + Adenosine 5-monophosphate + L-Alanyl-tRNA | chloroplast | 6.1.1.7 | - | -
L-Cysteine:tRNA(Cys) ligase (AMP-forming) | Adenosine 5-triphosphate + Cysteine + tRNA(Cys) <-> Diphosphate, Pyrophosphate + Adenosine 5-monophosphate + L-Cysteinyl-tRNA(Cys) | chloroplast | 6.1.1.16 | LOC103706535 | -
L-Methionine:tRNAMet ligase (AMP-forming) | Adenosine 5-triphosphate + L-Methionine + tRNA(Met) <-> Diphosphate, Pyrophosphate + Adenosine 5-monophosphate + L-Methionyl-tRNA | chloroplast | 6.1.1.10 | LOC103705321 | -
L-Isoleucine:tRNA(Ile) ligase (AMP-forming) | Adenosine 5-triphosphate + L-Isoleucine + tRNA(Ile) <-> Diphosphate, Pyrophosphate + Adenosine 5-monophosphate + L-Isoleucyl-tRNA(Ile) | chloroplast | 6.1.1.5 | LOC103704979 | -
L-Valine:tRNAVal ligase (AMP-forming) | Adenosine 5-triphosphate + L-Valine + tRNA(Val) <-> Diphosphate, Pyrophosphate + Adenosine 5-monophosphate + L-Valyl-tRNA(Val) | chloroplast | 6.1.1.9 | LOC103697510 | -
L-Tryptophan -tRNA(Trp) ligase (AMP-forming) | Adenosine 5-triphosphate + L-Tryptophan + tRNA(Trp) <-> Diphosphate, Pyrophosphate + Adenosine 5-monophosphate + L-Tryptophanyl-tRNA(Trp) | chloroplast | 6.1.1.2 | - | -
L-glutamine:tRNA(Gln) ligase (AMP-forming) | Adenosine 5-triphosphate + Glutamine + tRNA(Gln) <-> Diphosphate, Pyrophosphate + Adenosine 5-monophosphate + Glutaminyl-tRNA | chloroplast | 6.1.1.18 | - | -
L-histidine:tRNA(His) ligase (AMP-forming) | Adenosine 5-triphosphate + L-Histidine + tRNA(His) <-> Diphosphate, Pyrophosphate + Adenosine 5-monophosphate + L-Histidyl-tRNA(His) | chloroplast | 6.1.1.21 | - | -
L-leucine:tRNA(Leu) ligase (AMP-forming) | Adenosine 5-triphosphate + L-Leucine + tRNA(Leu) <-> Diphosphate, Pyrophosphate + Adenosine 5-monophosphate + L-Leucyl-tRNA | chloroplast | 6.1.1.4 | - | -
L-phenylalanine:tRNA(Ala) ligase (AMP-forming) | Adenosine 5-triphosphate + Phenylalanine + tRNA(Phe) <-> Diphosphate, Pyrophosphate + Adenosine 5-monophosphate + L-Phenylalanyl-tRNA(Phe) | chloroplast | 6.1.1.20 | - | -
L-threonine:tRNA(Thr) ligase (AMP-forming) | Adenosine 5-triphosphate + L-Threonine + tRNA(Thr) <-> Diphosphate, Pyrophosphate + Adenosine 5-monophosphate + L-Threonyl-tRNA(Thr) | chloroplast | 6.1.1.3 | - | -
L-arginine:tRNA(Arg) ligase (AMP-forming) | Adenosine 5-triphosphate + L-Arginine + tRNA(Arg) -> Diphosphate, Pyrophosphate + Adenosine 5-monophosphate + L-Arginyl-tRNA(Arg) | chloroplast | 6.1.1.19 | LOC103706692 | -
glycine:tRNA(Gly) ligase (AMP-forming) | Adenosine 5-triphosphate + Glycine + tRNA(Gly) -> Diphosphate, Pyrophosphate + Adenosine 5-monophosphate + Glycyl-tRNA(Gly) | chloroplast | 6.1.1.14 | - | -
L-serine:tRNA(Ser) ligase (AMP-forming) | Adenosine 5-triphosphate + Serine + tRNA(Ser) -> Diphosphate, Pyrophosphate + Adenosine 5-monophosphate + L-Seryl-tRNA(Ser) | chloroplast | 6.1.1.11 | LOC103710988 | -
L-lysine:tRNALys ligase (AMP-forming) | Adenosine 5-triphosphate + Lysine + tRNA(Lys) -> Diphosphate, Pyrophosphate + Adenosine 5-monophosphate + L-Lysyl-tRNA | chloroplast | 6.1.1.6 | - | -
L-asparagine:tRNA(Asn) ligase (AMP-forming) | Adenosine 5-triphosphate + L-Asparagine + tRNA(Asn) -> Diphosphate, Pyrophosphate + Adenosine 5-monophosphate + L-Asparaginyl-tRNA(Asn) | chloroplast | 6.1.1.22 | LOC103711635 | -
L-aspartate:tRNA(Asp) ligase (AMP-forming) | Adenosine 5-triphosphate + Aspartate + tRNA(Asp) -> Diphosphate, Pyrophosphate + Adenosine 5-monophosphate + L-Aspartyl-tRNA(Asp) | chloroplast | 6.1.1.12, 6.1.1.23 | - | -
L-tyrosine:tRNA(Tyr) ligase (AMP-forming) | Adenosine 5-triphosphate + L-Tyrosine + tRNA(Tyr) -> Diphosphate, Pyrophosphate + Adenosine 5-monophosphate + L-Tyrosyl-tRNA(Tyr) | chloroplast | 6.1.1.1 | LOC103715796 | -
L-proline:tRNA(Pro) ligase (AMP-forming) | Adenosine 5-triphosphate + L-Proline + tRNA(Pro) -> Diphosphate, Pyrophosphate + Adenosine 5-monophosphate + L-Prolyl-tRNA(Pro) | chloroplast | 6.1.1.15 | - | -

Genes: LOC103706692, LOC103706535, LOC103710988, LOC103705321, LOC103711635, LOC103704979, LOC103697510, LOC103715796